One subsystem of AGORA2 Acinetobacter baumannii AB 2008 15 34 7, a genome-scale metabolic model of Acinetobacter baumannii AB 2008 15 34 7, version 2.01: 308 reactions (part 2 of 2).

reaction | equation | compartment | EC | gene rule | PMID
Glycylproline diffusion extracellular to periplasm | Glycylproline [extracellular space] <-> Glycylproline [periplasm] | several | - | - | -
Glycyl-L-proline transport via ABC system, periplasmatic | ATP [cytosol] + Glycylproline [periplasm] + H2O [cytosol] -> ADP [cytosol] + Glycylproline [cytosol] + H+ [cytosol] + phosphate [cytosol] | several | - | - | -
Glycyl-L-tyrosine diffusion extracellular to periplasm | Glycyl-L-tyrosine [extracellular space] <-> Glycyl-L-tyrosine [periplasm] | several | - | - | -
Glycyl-L-tyrosine transport via ABC system, periplasmatic | ATP [cytosol] + Glycyl-L-tyrosine [periplasm] + H2O [cytosol] -> ADP [cytosol] + Glycyl-L-tyrosine [cytosol] + H+ [cytosol] + phosphate [cytosol] | several | - | - | -
Glycine diffusion extracellular to periplasm | Glycine [extracellular space] <-> Glycine [periplasm] | several | - | - | -
Glycine Reversible Transport via Proton Symport, periplasmatic | Glycine [periplasm] + H+ [periplasm] <-> Glycine [cytosol] + H+ [cytosol] | several | - | - | -
Water diffusion extracellular to periplasm | H2O [extracellular space] <-> H2O [periplasm] | several | - | - | -
H2O Transport via Diffusion, periplasmatic | H2O [periplasm] <-> H2O [cytosol] | several | - | - | -
Malonate diffusion extracellular to periplasm | Malonate [extracellular space] <-> Malonate [periplasm] | several | - | - | -
Transport of malonate [extraorganism-cytosol](secondary symport), periplasmatic | Malonate [periplasm] + Sodium [periplasm] <-> Malonate [cytosol] + Sodium [cytosol] | several | - | - | -
Hexadecanoate (n-C16:0) diffusion extracellular to periplasm | Hexadecanoate (n-C16:0) [extracellular space] <-> Hexadecanoate (n-C16:0) [periplasm] | several | - | - | -
Hexadecanoate transport via proton symport, periplasmatic | H+ [periplasm] + Hexadecanoate (n-C16:0) [periplasm] -> H+ [cytosol] + Hexadecanoate (n-C16:0) [cytosol] | several | - | - | -
hexanesulfonate diffusion extracellular to periplasm | hexanesulfonate [extracellular space] <-> hexanesulfonate [periplasm] | several | - | - | -
hexanesulfonate transport via ABC system, periplasmatic | ATP [cytosol] + H2O [cytosol] + hexanesulfonate [periplasm] -> ADP [cytosol] + H+ [cytosol] + hexanesulfonate [cytosol] + phosphate [cytosol] | several | - | - | -
Mercury (Hg+2) ABC transporter, periplasmatic | ATP [cytosol] + H2O [cytosol] + Hg2+ [cytosol] -> ADP [cytosol] + H+ [cytosol] + Hg2+ [periplasm] + phosphate [cytosol] | several | - | - | -
Hg2+ diffusion extracellular to periplasm | Hg2+ [extracellular space] <-> Hg2+ [periplasm] | several | - | - | -
L-histidine diffusion extracellular to periplasm | L-histidine [extracellular space] <-> L-histidine [periplasm] | several | - | - | -
Transport of L-Histidine by Y+ Transporter, periplasmatic | L-histidine [cytosol] <-> L-histidine [periplasm] | several | - | - | -
L-histidine transport via ABC system, periplasmatic | ATP [cytosol] + H2O [cytosol] + L-histidine [periplasm] -> ADP [cytosol] + H+ [cytosol] + L-histidine [cytosol] + phosphate [cytosol] | several | 3.6.3.21 | - | -
L histidine transport in via proton symport, periplasmatic | H+ [periplasm] + L-histidine [periplasm] -> H+ [cytosol] + L-histidine [cytosol] | several | - | - | -
Hypoxanthine diffusion extracellular to periplasm | Hypoxanthine [extracellular space] <-> Hypoxanthine [periplasm] | several | - | - | -
Hypoxanthine Transport, periplasmatic | Hypoxanthine [periplasm] <-> Hypoxanthine [cytosol] | several | - | - | -
proton diffusion extracellular to periplasm | H+ [extracellular space] <-> H+ [periplasm] | several | - | - | -
L-isoleucine diffusion extracellular to periplasm | L-isoleucine [extracellular space] <-> L-isoleucine [periplasm] | several | - | - | -
L-isoleucine reversible transport via proton symport, periplasmatic | H+ [periplasm] + L-isoleucine [periplasm] <-> H+ [cytosol] + L-isoleucine [cytosol] | several | - | - | -
Isethionic acid diffusion extracellular to periplasm | Isethionic acid [extracellular space] <-> Isethionic acid [periplasm] | several | - | - | -
isethionate transport via ABC system, periplasmatic | ATP [cytosol] + H2O [cytosol] + Isethionic acid [periplasm] -> ADP [cytosol] + H+ [cytosol] + Isethionic acid [cytosol] + phosphate [cytosol] | several | - | - | -
D-lactate diffusion extracellular to periplasm | D-lactate [extracellular space] <-> D-lactate [periplasm] | several | - | - | -
D-Lactate Transport via Proton Symport, periplasmatic | H+ [periplasm] + D-lactate [periplasm] <-> H+ [cytosol] + D-lactate [cytosol] | several | - | - | -
L-lactate diffusion extracellular to periplasm | L-lactate [extracellular space] <-> L-lactate [periplasm] | several | - | - | -
L-Lactate Reversible Transport via Proton Symport, periplasmatic | H+ [periplasm] + L-lactate [periplasm] <-> H+ [cytosol] + L-lactate [cytosol] | several | - | - | -
L-cysteate(1-) diffusion extracellular to periplasm | L-cysteate(1-) [extracellular space] <-> L-cysteate(1-) [periplasm] | several | - | - | -
L-cysteate transport via ABC system, periplasmatic | L-cysteate(1-) [periplasm] + ATP [cytosol] + H2O [cytosol] -> L-cysteate(1-) [cytosol] + ADP [cytosol] + H+ [cytosol] + phosphate [cytosol] | several | - | - | -
L-leucine diffusion extracellular to periplasm | L-leucine [extracellular space] <-> L-leucine [periplasm] | several | - | - | -
L-leucine reversible transport via proton symport, periplasmatic | H+ [periplasm] + L-leucine [periplasm] <-> H+ [cytosol] + L-leucine [cytosol] | several | - | - | -
L-lysine diffusion extracellular to periplasm | L-lysine [extracellular space] <-> L-lysine [periplasm] | several | - | - | -
L-lysine transport out via proton antiport (cytoplasm to extracellular), periplasmatic | H+ [periplasm] + L-lysine [cytosol] -> H+ [cytosol] + L-lysine [periplasm] | several | - | - | -
Maltose diffusion extracellular to periplasm | Maltose [extracellular space] <-> Maltose [periplasm] | several | - | - | -
maltose transport via PEP:Pyr PTS, periplasmatic | Maltose [periplasm] + Phosphoenolpyruvate [cytosol] -> Maltose 6-phosphate [cytosol] + Pyruvate [cytosol] | several | - | - | -
(S)-malate(2-) diffusion extracellular to periplasm | L-malate [extracellular space] <-> L-malate [periplasm] | several | - | - | -
Malate transport via proton symport (2 H), periplasmatic | 2 H+ [periplasm] + L-malate [periplasm] -> 2 H+ [cytosol] + L-malate [cytosol] | several | - | - | -
L-malate reversible transport via proton symport, periplasmatic | H+ [periplasm] + L-malate [periplasm] <-> H+ [cytosol] + L-malate [cytosol] | several | - | - | -
D-Mannose diffusion extracellular to periplasm | D-Mannose [extracellular space] <-> D-Mannose [periplasm] | several | - | - | -
D-mannose transport via PEP:Pyr PTS, periplasmatic | D-Mannose [periplasm] + Phosphoenolpyruvate [cytosol] -> D-Mannose 6-phosphate [cytosol] + Pyruvate [cytosol] | several | - | - | -
methanol diffusion extracellular to periplasm | methanol [extracellular space] <-> methanol [periplasm] | several | - | - | -
Methanol Diffusion, periplasmatic | methanol [periplasm] <-> methanol [cytosol] | several | - | - | -
L-methionyl-L-alanine diffusion extracellular to periplasm | L-methionyl-L-alanine [extracellular space] <-> L-methionyl-L-alanine [periplasm] | several | - | - | -
L-methionyl-L-alanine transport via ABC system, periplasmatic | ATP [cytosol] + H2O [cytosol] + L-methionyl-L-alanine [periplasm] -> ADP [cytosol] + H+ [cytosol] + L-methionyl-L-alanine [cytosol] + phosphate [cytosol] | several | - | - | -
L-methionine-R-sulfoxide diffusion extracellular to periplasm | L-methionine-R-sulfoxide [extracellular space] <-> L-methionine-R-sulfoxide [periplasm] | several | - | - | -
L-methionine R-oxide transport via ABC system, periplasmatic | ATP [cytosol] + H2O [cytosol] + L-methionine-R-sulfoxide [periplasm] -> ADP [cytosol] + H+ [cytosol] + L-methionine-R-sulfoxide [cytosol] + phosphate [cytosol] | several | - | - | -
L-Methionine Sulfoxide diffusion extracellular to periplasm | L-Methionine Sulfoxide [extracellular space] <-> L-Methionine Sulfoxide [periplasm] | several | - | - | -
L-methionine S-oxide transport via ABC system, periplasmatic | ATP [cytosol] + H2O [cytosol] + L-Methionine Sulfoxide [periplasm] -> ADP [cytosol] + H+ [cytosol] + L-Methionine Sulfoxide [cytosol] + phosphate [cytosol] | several | - | - | -
D-Methionine diffusion extracellular to periplasm | D-Methionine [extracellular space] <-> D-Methionine [periplasm] | several | - | - | -
D-methionine transport via ABC system, periplasmatic | ATP [cytosol] + H2O [cytosol] + D-Methionine [periplasm] -> ADP [cytosol] + H+ [cytosol] + D-Methionine [cytosol] + phosphate [cytosol] | several | - | - | -
L-methionine diffusion extracellular to periplasm | L-methionine [extracellular space] <-> L-methionine [periplasm] | several | - | - | -
L-methionine transport via ABC system, periplasmatic | ATP [cytosol] + H2O [cytosol] + L-methionine [periplasm] -> ADP [cytosol] + H+ [cytosol] + L-methionine [cytosol] + phosphate [cytosol] | several | - | - | -
magnesium diffusion extracellular to periplasm | magnesium [extracellular space] <-> magnesium [periplasm] | several | - | - | -
magnesium transport via ABC system, periplasmatic | ATP [cytosol] + H2O [cytosol] + magnesium [periplasm] -> ADP [cytosol] + H+ [cytosol] + magnesium [cytosol] + phosphate [cytosol] | several | - | - | -
magnesium transport in/out via permease (no H+), periplasmatic | magnesium [cytosol] <-> magnesium [periplasm] | several | - | - | -
Menaquinone Secretion/ Uptake (Menaquinone 8), periplasmatic | Menaquinone 8 [cytosol] <-> Menaquinone 8 [periplasm] | several | - | - | -
Menaquinone 8 diffusion extracellular to periplasm | Menaquinone 8 [extracellular space] <-> Menaquinone 8 [periplasm] | several | - | - | -
Mn2+ diffusion extracellular to periplasm | Mn2+ [extracellular space] <-> Mn2+ [periplasm] | several | - | - | -
manganese transport in via proton symport, periplasmatic | H+ [periplasm] + Mn2+ [periplasm] -> H+ [cytosol] + Mn2+ [cytosol] | several | - | - | -
D-Mannitol diffusion extracellular to periplasm | D-Mannitol [extracellular space] <-> D-Mannitol [periplasm] | several | - | - | -
mannitol transport via PEP:Pyr PTS, periplasmatic | D-Mannitol [periplasm] + Phosphoenolpyruvate [cytosol] -> D-Mannitol 1-phosphate [cytosol] + Pyruvate [cytosol] | several | - | - | -
3-(n-Morpholino)Propanesulfonic Acid diffusion extracellular to periplasm | 3-(n-Morpholino)Propanesulfonic Acid [extracellular space] <-> 3-(n-Morpholino)Propanesulfonic Acid [periplasm] | several | - | - | -
MOPS transport via ABC system, periplasmatic | ATP [cytosol] + H2O [cytosol] + 3-(n-Morpholino)Propanesulfonic Acid [periplasm] -> ADP [cytosol] + H+ [cytosol] + 3-(n-Morpholino)Propanesulfonic Acid [cytosol] + phosphate [cytosol] | several | - | - | -
methanesulfonate diffusion extracellular to periplasm | methanesulfonate [extracellular space] <-> methanesulfonate [periplasm] | several | - | - | -
methanesulfonate transport via ABC system (periplasm), periplasmatic | ATP [cytosol] + H2O [cytosol] + methanesulfonate [periplasm] -> ADP [cytosol] + H+ [cytosol] + methanesulfonate [cytosol] + phosphate [cytosol] | several | - | - | -
Sodium diffusion extracellular to periplasm | Sodium [extracellular space] <-> Sodium [periplasm] | several | - | - | -
Nicotinate diffusion extracellular to periplasm | Nicotinate [extracellular space] <-> Nicotinate [periplasm] | several | - | - | -
Uptake of Nicotinic Acid , periplasmatic | Nicotinate [periplasm] -> Nicotinate [cytosol] | several | - | - | -
Nitrosochloramphenicol diffusion extracellular to periplasm | Nitrosochloramphenicol [extracellular space] <-> Nitrosochloramphenicol [periplasm] | several | - | - | -
Nitrosochloramphenicol transport, reversible, hypothetical reaction, periplasmatic | Nitrosochloramphenicol [periplasm] <-> Nitrosochloramphenicol [cytosol] | several | - | - | -
Transport of Ammonium ion, periplasmatic | Ammonium [periplasm] <-> Ammonium [cytosol] | several | - | - | -
Ammonium diffusion extracellular to periplasm | Ammonium [extracellular space] <-> Ammonium [periplasm] | several | - | - | -
Nitrite diffusion extracellular to periplasm | Nitrite [extracellular space] <-> Nitrite [periplasm] | several | - | - | -
Nitrate diffusion extracellular to periplasm | Nitrate [extracellular space] <-> Nitrate [periplasm] | several | - | - | -
nitrate transport via ABC system, periplasmatic | ATP [cytosol] + H2O [cytosol] + Nitrate [periplasm] -> ADP [cytosol] + H+ [cytosol] + Nitrate [cytosol] + phosphate [cytosol] | several | 3.6.3.26 | - | -
nitrate transport in via proton symport, periplasmatic | H+ [periplasm] + Nitrate [periplasm] -> H+ [cytosol] + Nitrate [cytosol] | several | - | - | -
Nitrazepam, Benzalin, Neozepam diffusion extracellular to periplasm | Nitrazepam, Benzalin, Neozepam [extracellular space] <-> Nitrazepam, Benzalin, Neozepam [periplasm] | several | - | - | -
Nitrazepam transport, reversible, hypothetical reaction, periplasmatic | Nitrazepam, Benzalin, Neozepam [periplasm] <-> Nitrazepam, Benzalin, Neozepam [cytosol] | several | - | - | -
O2 transport in via diffusion, periplasmatic | O2 [periplasm] -> O2 [cytosol] | several | - | - | -
O2 diffusion extracellular to periplasm | O2 [extracellular space] <-> O2 [periplasm] | several | - | - | -
octadecanoate (n-C18:0) diffusion extracellular to periplasm | octadecanoate (n-C18:0) [extracellular space] <-> octadecanoate (n-C18:0) [periplasm] | several | - | - | -
Octadecanoate transport via proton symport, periplasmatic | H+ [periplasm] + octadecanoate (n-C18:0) [periplasm] -> H+ [cytosol] + octadecanoate (n-C18:0) [cytosol] | several | - | - | -
Oxalate secretion by diffusion, periplasmatic | oxalate(2-) [cytosol] -> oxalate(2-) [periplasm] | several | - | - | -
oxalate(2-) diffusion extracellular to periplasm | oxalate(2-) [extracellular space] <-> oxalate(2-) [periplasm] | several | - | - | -
phenylacetate diffusion extracellular to periplasm | phenylacetate [extracellular space] <-> phenylacetate [periplasm] | several | - | - | -
phenylacetate transport in via proton symporter, periplasmatic | H+ [periplasm] + phenylacetate [periplasm] <-> H+ [cytosol] + phenylacetate [cytosol] | several | - | - | -
Lead diffusion extracellular to periplasm | Lead [extracellular space] <-> Lead [periplasm] | several | - | - | -
Lead (Pb+2) ABC transporter, periplasmatic | ATP [cytosol] + H2O [cytosol] + Lead [cytosol] -> ADP [cytosol] + H+ [cytosol] + Lead [periplasm] + phosphate [cytosol] | several | - | - | -
Protoheme diffusion extracellular to periplasm | Protoheme [extracellular space] <-> Protoheme [periplasm] | several | - | - | -
Heme transport via ABC system, periplasmatic | ATP [cytosol] + H2O [cytosol] + Protoheme [periplasm] -> ADP [cytosol] + H+ [cytosol] + Protoheme [cytosol] + phosphate [cytosol] | several | - | - | -
L-phenylalanine diffusion extracellular to periplasm | L-phenylalanine [extracellular space] <-> L-phenylalanine [periplasm] | several | - | - | -
L-phenylalanine transport via proton symport, periplasmatic | H+ [periplasm] + L-phenylalanine [periplasm] -> H+ [cytosol] + L-phenylalanine [cytosol] | several | - | - | -
Transport of L-Phenylalanine  via Diffusion, periplasmatic | L-phenylalanine [periplasm] <-> L-phenylalanine [cytosol] | several | - | - | -
keto-phenylpyruvate diffusion extracellular to periplasm | keto-phenylpyruvate [extracellular space] <-> keto-phenylpyruvate [periplasm] | several | - | - | -
Phenylpyruvate transport in via proton symport reversible, periplasmatic | H+ [periplasm] + keto-phenylpyruvate [periplasm] <-> H+ [cytosol] + keto-phenylpyruvate [cytosol] | several | - | - | -
Pimelate diffusion extracellular to periplasm | Pimelate [extracellular space] <-> Pimelate [periplasm] | several | - | - | -
pimelate transport via diffusion, reversible, periplasmatic | Pimelate [periplasm] <-> Pimelate [cytosol] | several | - | - | -
phosphate transport via ABC system, periplasmatic | ATP [cytosol] + H2O [cytosol] + phosphate [periplasm] -> ADP [cytosol] + H+ [cytosol] + 2 phosphate [cytosol] | several | - | - | -
PIt6b irreversible, periplasmatic | H+ [periplasm] + phosphate [periplasm] -> H+ [cytosol] + phosphate [cytosol] | several | - | - | -
PIt7ir, periplasmatic | 3 Sodium [periplasm] + phosphate [periplasm] -> 3 Sodium [cytosol] + phosphate [cytosol] | several | - | - | -
hydrogenphosphate diffusion extracellular to periplasm | phosphate [extracellular space] <-> phosphate [periplasm] | several | - | - | -
(R)-Pantothenate diffusion extracellular to periplasm | (R)-Pantothenate [extracellular space] <-> (R)-Pantothenate [periplasm] | several | - | - | -
Pantothenate sodium symporter, periplasmatic | Sodium [periplasm] + (R)-Pantothenate [periplasm] -> Sodium [cytosol] + (R)-Pantothenate [cytosol] | several | - | - | -
Diphosphate export via proton symport, periplasmatic | H+ [cytosol] + Diphosphate [cytosol] -> H+ [periplasm] + Diphosphate [periplasm] | several | - | - | -
Diphosphate diffusion extracellular to periplasm | Diphosphate [extracellular space] <-> Diphosphate [periplasm] | several | - | - | -
L-proline diffusion extracellular to periplasm | L-proline [extracellular space] <-> L-proline [periplasm] | several | - | - | -
Transport of Proline via Pat4, periplasmatic | L-proline [periplasm] <-> L-proline [cytosol] | several | - | - | -
L-proline transport via ABC system, periplasmatic | ATP [cytosol] + H2O [cytosol] + L-proline [periplasm] -> ADP [cytosol] + H+ [cytosol] + phosphate [cytosol] + L-proline [cytosol] | several | - | - | -
L proline transport in via proton symport, periplasmatic | H+ [periplasm] + L-proline [periplasm] -> H+ [cytosol] + L-proline [cytosol] | several | - | - | -
Na+/Proline-L Symporter, periplasmatic | Sodium [periplasm] + L-proline [periplasm] -> Sodium [cytosol] + L-proline [cytosol] | several | - | - | -
Riboflavin diffusion extracellular to periplasm | Riboflavin [extracellular space] <-> Riboflavin [periplasm] | several | - | - | -
riboflavin transport in via proton symport reversible, periplasmatic | H+ [periplasm] + Riboflavin [periplasm] <-> H+ [cytosol] + Riboflavin [cytosol] | several | - | - | -
Salicin diffusion extracellular to periplasm | Salicin [extracellular space] <-> Salicin [periplasm] | several | - | - | -
salicin transport via PEP:Pyr PTS, periplasmatic | Phosphoenolpyruvate [cytosol] + Salicin [periplasm] -> Pyruvate [cytosol] + Salicin 6-phosphate [cytosol] | several | - | - | -
D-glucitol diffusion extracellular to periplasm | D-glucitol [extracellular space] <-> D-glucitol [periplasm] | several | - | - | -
D sorbitol transport via PEPPyr PTS, periplasmatic | Phosphoenolpyruvate [cytosol] + D-glucitol [periplasm] -> Pyruvate [cytosol] + D-Sorbitol 6-phosphate [cytosol] | several | - | - | -
D-serine diffusion extracellular to periplasm | D-serine [extracellular space] <-> D-serine [periplasm] | several | - | - | -
d_Serine transport via proton symport, periplasmatic | H+ [periplasm] + D-serine [periplasm] <-> H+ [cytosol] + D-serine [cytosol] | several | - | - | -
L-serine diffusion extracellular to periplasm | L-serine [extracellular space] <-> L-serine [periplasm] | several | - | - | -
L-serine reversible transport via proton symport, periplasmatic | H+ [periplasm] + L-serine [periplasm] <-> H+ [cytosol] + L-serine [cytosol] | several | - | - | -
sulfate diffusion extracellular to periplasm | sulfate [extracellular space] <-> sulfate [periplasm] | several | - | - | -
sulfate transport in via proton symport, periplasmatic | H+ [periplasm] + sulfate [periplasm] <-> H+ [cytosol] + sulfate [cytosol] | several | - | - | -
sulfate transport via ABC system, periplasmatic | ATP [cytosol] + H2O [cytosol] + sulfate [periplasm] -> ADP [cytosol] + H+ [cytosol] + phosphate [cytosol] + sulfate [cytosol] | several | 3.6.3.25 | - | -
Spermidine diffusion extracellular to periplasm | Spermidine [extracellular space] <-> Spermidine [periplasm] | several | - | - | -
spermidine transport via ABC system, periplasmatic | ATP [cytosol] + H2O [cytosol] + Spermidine [periplasm] -> ADP [cytosol] + H+ [cytosol] + phosphate [cytosol] + Spermidine [cytosol] | several | 3.6.3.31 | - | -
Succinate diffusion extracellular to periplasm | Succinate [extracellular space] <-> Succinate [periplasm] | several | - | - | -
succinate transport via proton symport (2 H), periplasmatic | 2 H+ [periplasm] + Succinate [periplasm] -> 2 H+ [cytosol] + Succinate [cytosol] | several | - | - | -
Succinate transport via diffusion, periplasmatic | Succinate [cytosol] <-> Succinate [periplasm] | several | - | - | -
Sucrose diffusion extracellular to periplasm | Sucrose [extracellular space] <-> Sucrose [periplasm] | several | - | - | -
sucrose transport via PEP:Pyr PTS, periplasmatic | Phosphoenolpyruvate [cytosol] + Sucrose [periplasm] -> Pyruvate [cytosol] + Sucrose 6-phosphate [cytosol] | several | - | - | -
sulfoacetate diffusion extracellular to periplasm | sulfoacetate [extracellular space] <-> sulfoacetate [periplasm] | several | - | - | -
sulfoacetate transport via ABC system, periplasmatic | ATP [cytosol] + H2O [cytosol] + sulfoacetate [periplasm] -> ADP [cytosol] + H+ [cytosol] + phosphate [cytosol] + sulfoacetate [cytosol] | several | - | - | -
Taurine diffusion extracellular to periplasm | Taurine [extracellular space] <-> Taurine [periplasm] | several | - | - | -
taurine transport via ABC system, periplasmatic | ATP [cytosol] + H2O [cytosol] + Taurine [periplasm] -> ADP [cytosol] + H+ [cytosol] + phosphate [cytosol] + Taurine [cytosol] | several | 3.6.3.36 | - | -
Thiamin diffusion extracellular to periplasm | Thiamin [extracellular space] <-> Thiamin [periplasm] | several | - | - | -
Thiamine Transport in via Proton Antiport, periplasmatic | H+ [cytosol] + Thiamin [periplasm] <-> H+ [periplasm] + Thiamin [cytosol] | several | - | - | -
Trehalose diffusion extracellular to periplasm | Trehalose [extracellular space] <-> Trehalose [periplasm] | several | - | - | -
trehalose transport via PEP:Pyr PTS, periplasmatic | Phosphoenolpyruvate [cytosol] + Trehalose [periplasm] -> Pyruvate [cytosol] + alpha,alpha-Trehalose 6-phosphate [cytosol] | several | 2.7.1.69 | - | -
L-tryptophan diffusion extracellular to periplasm | L-tryptophan [extracellular space] <-> L-tryptophan [periplasm] | several | - | - | -
L-tryptophan reversible transport via proton symport, periplasmatic | H+ [periplasm] + L-tryptophan [periplasm] <-> H+ [cytosol] + L-tryptophan [cytosol] | several | - | - | -
thiosulfate(2-) diffusion extracellular to periplasm | thiosulfate(2-) [extracellular space] <-> thiosulfate(2-) [periplasm] | several | - | - | -
thiosulfate transport via ABC system, periplasmatic | ATP [cytosol] + H2O [cytosol] + thiosulfate(2-) [periplasm] -> ADP [cytosol] + H+ [cytosol] + phosphate [cytosol] + thiosulfate(2-) [cytosol] | several | 3.6.3.25 | - | -
tetradecanoate (n-C14:0) diffusion extracellular to periplasm | tetradecanoate (n-C14:0) [extracellular space] <-> tetradecanoate (n-C14:0) [periplasm] | several | - | - | -
Tetradecanoate transport via proton symport, periplasmatic | H+ [periplasm] + tetradecanoate (n-C14:0) [periplasm] -> H+ [cytosol] + tetradecanoate (n-C14:0) [cytosol] | several | - | - | -
L-tyrosine diffusion extracellular to periplasm | L-tyrosine [extracellular space] <-> L-tyrosine [periplasm] | several | - | - | -
L-tyrosine reversible transport via proton symport, periplasmatic | H+ [periplasm] + L-tyrosine [periplasm] <-> H+ [cytosol] + L-tyrosine [cytosol] | several | - | - | -
uracil diffusion extracellular to periplasm | uracil [extracellular space] <-> uracil [periplasm] | several | - | - | -
uracil transport in via proton symport, periplasmatic | H+ [periplasm] + uracil [periplasm] -> H+ [cytosol] + uracil [cytosol] | several | - | - | -
L-valine diffusion extracellular to periplasm | L-valine [extracellular space] <-> L-valine [periplasm] | several | - | - | -
L-valine reversible transport via proton symport, periplasmatic | H+ [periplasm] + L-valine [periplasm] <-> H+ [cytosol] + L-valine [cytosol] | several | - | - | -
Xanthine diffusion extracellular to periplasm | Xanthine [extracellular space] <-> Xanthine [periplasm] | several | - | - | -
xanthine transport in via proton symport, periplasmatic | H+ [periplasm] + Xanthine [periplasm] -> H+ [cytosol] + Xanthine [cytosol] | several | - | - | -

Subsystem: Transport, periplasmatic